Porphyrin and chlorophyll metabolism in Corynebacterium ulcerans FRC58
Subsystem of 1408268.58 (emmamglass/PATHGENN), a genome-scale metabolic model of Corynebacterium ulcerans FRC58. It holds 45 reactions and 48 genes.
The model file names no subsystems; reactions are grouped by the subsystem or pathway that their identifiers have in BiGG, VMH, KEGG or MetaCyc, so a group may be only a fragment of its pathway.
The model names genes by KEGG entries, such as fpa:FPR_29210. These are probably homologs, not this organism's own genes.

1. S-Adenosyl-L-Methionine:Cobalt-Precorrin-5B (C1)-Methyltransferase (rxn07587_c), EC 2.1.1.195
   S-Adenosyl-L-methionine + Cobalt-precorrin 5B <-> Cobalt-precorrin 6 + S-Adenosyl-homocysteine + H+  (cytosol)
   Genes: fpa:FPR_29210 or pth:PTH_0951 or fpr:FP2_02770 or fpra:CG447_11805

2. Magnesium Protoporphyrin Ix Methyltransferase (rxn38512_c), EC 2.1.1.11
   S-Adenosyl-L-methionine + H+ + Mg-protoporphyrin IX <-> Mg-Protoporphyrin IX 13-monomethyl ester + S-Adenosyl-homocysteine  (cytosol)
   Genes: suam:BOO69_19170

3. S-Adenosyl-L-methionine:precorrin-3B C17-methyltransferase (rxn03513_c), EC 2.1.1.131
   Precorrin 3B + S-Adenosyl-L-methionine <-> Precorrin 4 + S-Adenosyl-homocysteine + 2 H+  (cytosol)
   Genes: cuq:Cul210931_1087

4. precorrin-3B C17-methyltransferase (rxn04047_c), EC 2.1.1.131
   Cobalt-precorrin 3 + S-Adenosyl-L-methionine <-> Cobalt-precorrin 4 + S-Adenosyl-homocysteine + H+  (cytosol)
   Genes: cuq:Cul210931_1087

5. S-Adenosyl-L-methionine:precorrin-4 C20-methyltransferase (rxn02775_c), EC 2.1.1.130
   Precorrin 2 + S-Adenosyl-L-methionine <-> Precorrin 3A + S-Adenosyl-homocysteine + H+  (cytosol)
   Genes: cuq:Cul210931_1087

6. S-adenosyl-L-methionine:cobalt-factor-II C20-methyltransferase (rxn14270_c), EC 2.1.1.151
   Cobalt-precorrin 2 + S-Adenosyl-L-methionine <-> Cobalt-factor III + S-Adenosyl-homocysteine + H+  (cytosol)
   Genes: cuq:Cul210931_1087

7. Uroporphyrinogen Methyltransferase (rxn35413_c), EC 2.1.1.107
   2 S-Adenosyl-L-methionine + UroporphyrinogenIII <-> 2 S-Adenosyl-homocysteine + H+ + Precorrin 2  (cytosol)
   Genes: cue:CULC0102_0366 or cuq:Cul210931_1352

8. S-Adenosyl-L-Methionine:1-Precorrin-6Y C5,15-Methyltransferase (C-12-Decarboxylating) (rxn03491_c), EC 2.1.1.132
   Precorrin 6B + 2 S-Adenosyl-L-methionine <-> Precorrin 8 + CO2 + 2 S-Adenosyl-homocysteine + 2 H+  (cytosol)
   Genes: cuq:Cul210931_1091

9. Precorrin 5 <=> Precorrin 6X (rxn03534_c), EC 2.1.1.152
   Precorrin 5 + H2O + S-Adenosyl-L-methionine <-> Precorrin 6A + S-Adenosyl-homocysteine + Acetate + 2 H+  (cytosol)
   Genes: mbry:B1812_16085 or cuq:Cul210931_0677

10. S-adenosyl-L-methionine:precorrin-4 C11 methyltransferase (rxn03514_c), EC 2.1.1.133
   S-Adenosyl-L-methionine + Precorrin 4 <-> Precorrin 5 + S-Adenosyl-homocysteine + H+  (cytosol)
   Genes: cul:CULC22_01099

11. Precorrin-4 C11-Methyltransferase (rxn30072_c), EC 2.1.1.133
   S-Adenosyl-L-methionine + Cobalt-precorrin 4 <-> Cobalt-precorrin 5 + S-Adenosyl-homocysteine  (cytosol)
   Genes: cul:CULC22_01099

12. precorrin-6Y:NADP+ oxidoreductase (rxn03492_c), EC 1.3.1.54
   NADP + Precorrin 6B <-> Precorrin 6A + NADPH + H+  (cytosol)
   Genes: cul:CULC22_01098

13. Precorrin 8X 11,12-methylmutase (rxn03512_c), EC 5.4.1.2, 5.4.99.61
   3 H+ + Precorrin 8 <-> Hydrogenobyrinate  (cytosol)
   Genes: noe:CLI64_17135 or cul:CULC22_01095

14. rxn06887 (rxn06887_c), EC 6.3.5.9
   Hydrogenobyrinate + 2 H2O + 2 ATP + 2 L-Glutamine <-> Hydrogenobyrinate diamide + 2 ADP + 2 Phosphate + 2 L-Glutamate + 2 H+  (cytosol)
   Genes: cue:CULC0102_1515

15. Cobyrinate:L-Glutamine Amido-Ligase (Adp-Forming) (rxn06979_c), EC 6.3.5.11
   Cobyrinate + 2 H2O + 2 ATP + 2 L-Glutamine <-> Cob(II)yrinate diamide + 2 ADP + 2 Phosphate + 2 L-Glutamate + 2 H+  (cytosol)
   Genes: cue:CULC0102_1515

16. adenosylcobyric acid synthase (glutamine-hydrolysing) (rxn03540_c), EC 6.3.5.10
   4 H2O + 4 ATP + 4 L-Glutamine + Adenosyl cobyrinate diamide <-> Adenosylcobyric acid + 4 ADP + 4 Phosphate + 4 L-Glutamate + 4 H+  (cytosol)
   Genes: cuc:CULC809_01393 or gur:Gura_0041

17. Adenosylcobinamide-Phosphate Synthase (rxn24142_c), EC 6.3.1.10
   (R)-1-Aminopropan-2-yl phosphate + Adenosylcobyric acid + ATP <-> Adenosyl cobinamide phosphate + ADP + Phosphate + H+  (cytosol)
   Genes: cuq:Cul210931_1554

18. rxn04413 (rxn04413_c), EC 2.7.1.156
   GTP + Adenosyl cobinamide <-> GDP + H+ + Adenosyl cobinamide phosphate  (cytosol)
   Genes: cuc:CULC809_01532

19. Adenosyl cobinamide phosphate guanyltransferase (rxn03537_c), EC 2.7.7.62
   GTP + Adenosyl cobinamide phosphate <-> Adenosylcobinamide-GDP + PPi  (cytosol)
   Genes: cuc:CULC809_01532

20. Cobs (rxn19322_c), EC 2.7.8.26
   alpha-Ribazole + Adenosylcobinamide-GDP <-> H+ + GMP + Calomide  (cytosol)
   Genes: cue:CULC0102_1669

21. Atp:Cob(I)Alamin Co-Beta-Adenosyltransferase (rxn08194_c), EC 2.5.1.17
   Cbl + ATP <-> Calomide + Triphosphate  (cytosol)
   Genes: cuq:Cul210931_1775 or cul:CULC22_01399

22. ATP:cobinamide Cobeta-adenosyltransferase (rxn05029_c), EC 2.5.1.17
   Cobinamide + ATP <-> Triphosphate + Adenosyl cobinamide  (cytosol)
   Genes: cuq:Cul210931_1775 or cul:CULC22_01399

23. ATP:cob(I)yrinic acid-a,c-diamide Cobeta-adenosyltransferase (rxn03535_c), EC 2.5.1.17
   Cob(I)yrinate diamide + ATP <-> Adenosyl cobyrinate diamide + Triphosphate  (cytosol)
   Genes: cuq:Cul210931_1775 or cul:CULC22_01399

24. adenosylcobyric acid:(R)-1-aminopropan-2-ol ligase (ADP-forming) (rxn05054_c), EC 6.3.1.10
   1-Aminopropan-2-ol + ATP + Adenosylcobyric acid <-> Adenosyl cobinamide + ADP + Phosphate + H+  (cytosol)
   Genes: cuq:Cul210931_1554

25. Adenosyl cobinamide kinase (rxn03536_c), EC 2.7.1.156
   Adenosyl cobinamide + ATP <-> Adenosyl cobinamide phosphate + ADP + H+  (cytosol)
   Genes: cuc:CULC809_01532

26. Hydrogenobyrinic-Acid-A,C-Diamide:Cobalt Cobalt-Ligase (Adp-Forming) (rxn10476_c), EC 6.6.1.2
   H2O + ATP + Co2+ + Hydrogenobyrinate diamide <-> ADP + Phosphate + 5 H+ + Cob(II)yrinate diamide  (cytosol)
   Genes: cul:CULC22_01093

27. precorrin-3A,NADH:oxygen oxidoreductase (20-hydroxylating) (rxn03532_c), EC 1.14.13.83
   NADH + O2 + 2 H+ + Precorrin 3A <-> H2O + NAD + Precorrin 3B  (cytosol)
   Genes: cuq:Cul210931_1085

28. precorrin-6A reductase (rxn04050_c), EC 1.3.1.54
   NADPH + 2 H+ + Cobalt-precorrin 6 <-> Cobalt-precorrin 6B + NADP  (cytosol)
   Genes: cul:CULC22_01098

29. RXN-10642 (rxn35415_c), EC 4.1.1.37
   UroporphyrinogenI + 4 H+ -> CoproporphyrinogenI + 4 CO2  (cytosol)
   Genes: cuq:Cul210931_0323

30. CobT (rxn38087_c), EC 2.4.2.21
   Dimethylbenzimidazole + Nicotinate ribonucleotide <-> Niacin + alpha-Ribazole 5'-phosphate + H+  (cytosol)
   Genes: cuc:CULC809_01533 or bpsa:BBU_1201 or bpl:BURPS1106A_1037

31. alpha-ribazole 5-phosphate phosphatase (rxn03150_c), EC 3.1.3.73
   H2O + alpha-Ribazole 5'-phosphate -> alpha-Ribazole + Phosphate  (cytosol)
   Genes: cuc:CULC809_01573

32. (S)-4-Amino-5-oxopentanoate 4,5-aminomutase (rxn38136_c), EC 5.4.3.8
   L-Glutamate1-semialdehyde <-> 5-Aminolevulinate  (cytosol)
   Genes: cue:CULC0102_0373 or kal:KALB_8419

33. 5-Aminolevulinate hydro-lyase(adding 5-aminolevulinate and (rxn28081_c), EC 4.2.1.24
   2 5-Aminolevulinate -> Porphobilinogen + 2 H2O + H+  (cytosol)
   Genes: cul:CULC22_00322

34. (4-[2-carboxyethyl]-3-[carboxymethyl]pyrrol-2-yl)methyltransferase (hydrolysing) (rxn30743_c), EC 2.5.1.61, 4.3.1.8
   H2O + 4 Porphobilinogen -> 4 NH3 + Hydroxymethylbilane  (cytosol)
   Genes: cuz:Cul05146_0342

35. Hydroxymethylbilane hydro-lyase(cyclizing) (rxn31104_c), EC 4.2.1.75
   Hydroxymethylbilane <-> H2O + UroporphyrinogenIII  (cytosol)
   Genes: cue:CULC0102_0366

36. Uroporphyrinogen Iii Decarboxylase (rxn27432_c), EC 4.1.1.37
   UroporphyrinogenIII + 4 H+ -> CoproporphyrinogenIII + 4 CO2  (cytosol)
   Genes: cuq:Cul210931_0323

37. Coproporphyrinogen-Iii:S-Adenosyl-L-Methionine Oxidoreductase(Decarboxylating) (rxn32318_c), EC 1.3.98.3, 1.3.99.22
   2 S-Adenosyl-L-methionine + CoproporphyrinogenIII <-> ProtoporphyrinogenIX + 2 5'-Deoxyadenosine + 2 CO2 + 2 L-Methionine  (cytosol)
   Genes: sti:Sthe_2394 or csr:Cspa_c34350

38. Protoporphyrinogen Oxidase (Ppox) (rxn31241_c), EC 1.3.3.4
   3 O2 + 2 ProtoporphyrinogenIX <-> 6 H2O + 2 Protoporphyrin  (cytosol)
   Genes: lxx:Lxx01060 or cun:Cul210932_0339

39. Magnesium-protoporphyrin IX chelatase (rxn38539_c), EC 6.6.1.1
   ATP + Mg + Protoporphyrin + H2O <-> ADP + Mg-protoporphyrin IX + Phosphate + 3 H+  (cytosol)
   Genes: nno:NONO_c55210 or cuq:Cul210931_1359 or hnv:DDQ68_09685

40. FCLT (rxn30378_c), EC 4.99.1.1
   Fe2+ + Protoporphyrin <-> Heme + 2 H+  (cytosol)
   Genes: cuc:CULC809_01132 or amy:ADJ76_01665

41. Heme O Biosynthesis (rxn38143_c), EC 2.5.1.-
   Heme + Farnesyldiphosphate + H2O <-> hemeO + PPi + H+  (cytosol)
   Genes: cul:CULC22_01212

42. Ferroxidase, Iron Ii:Oxygen Oxidoreductase (rxn31826_c), EC 1.16.3.1
   O2 + 4 H+ + 4 Fe2+ <-> 4 fe3 + 2 H2O  (cytosol)
   Genes: cpra:CPter91_2217 or opr:Ocepr_1968

43. Anaerobic Cobalt Chelatase (rxn37661_c), EC 4.99.1.3
   Co2+ + Sirohydrochlorin <-> 2 H+ + Cobalt-precorrin 2  (cytosol)
   Genes: kal:KALB_1452

44. precorrin-8X methylmutase (rxn04052_c), EC 5.4.1.2, 5.4.99.60
   Cobalt-precorrin 8 <-> H+ + Cobyrinate  (cytosol)
   Genes: noe:CLI64_17135 or cul:CULC22_01095

45. Bilirubin:oxygen oxidoreductase (rxn01724_c), EC 1.3.3.5
   2 Bilirubin + O2 -> 2 Biliverdin + 2 H2O  (cytosol)
   Genes: pue:FV140_01735